Fatty acid elongation in Lactobacillus iners
Subsystem of Lactobacillus iners LactinV 03V1-b (Tjmoutinho/Lactobacillus), a genome-scale metabolic model of Lactobacillus iners. It holds 6 reactions and 2 genes.
The model file names no subsystems; reactions are grouped by the subsystem or pathway that their identifiers have in BiGG, VMH, KEGG or MetaCyc, so a group may be only a fragment of its pathway.

1. Hexanoyl-CoA:acetyl-CoA C-acyltransferase (rxn03248_c), EC 2.3.1.16
   Acetyl-CoA + Hexanoyl-CoA <-> CoA + 3-Oxooctanoyl-CoA  (cytosol)
   Genes: 879298_._3_._peg_._28 or 879298_._3_._peg_._29

2. Octanoyl-CoA:acetyl-CoA C-acyltransferase (rxn02680_c), EC 2.3.1.16
   Acetyl-CoA + Octanoyl-CoA <-> CoA + 3-Oxodecanoyl-CoA  (cytosol)
   Genes: 879298_._3_._peg_._28 or 879298_._3_._peg_._29

3. myristoyl-CoA:acetylCoA C-myristoyltransferase (rxn02804_c), EC 2.3.1.155, 2.3.1.16
   Acetyl-CoA + Myristoyl-CoA <-> CoA + 3-Oxopalmitoyl-CoA  (cytosol)
   Genes: 879298_._3_._peg_._28 or 879298_._3_._peg_._29

4. Decanoyl-CoA:acetyl-CoA C-acyltransferase (rxn03243_c), EC 2.3.1.16
   Acetyl-CoA + Decanoyl-CoA <-> CoA + 3-Oxododecanoyl-CoA  (cytosol)
   Genes: 879298_._3_._peg_._28 or 879298_._3_._peg_._29

5. butanoyl-CoA:acetyl-CoA C-butanoyltransferase (rxn00874_c), EC 2.3.1.16, 2.3.1.9
   Acetyl-CoA + Butyryl-CoA <-> CoA + 3-Oxohexanoyl-CoA  (cytosol)
   Genes: (879298_._3_._peg_._28 or 879298_._3_._peg_._29) or (879298_._3_._peg_._28 or 879298_._3_._peg_._29)

6. Lauroyl-CoA:acetyl-CoA C-acyltransferase (rxn06510_c), EC 2.3.1.16
   Acetyl-CoA + Lauroyl-CoA <-> CoA + 3-Oxotetradecanoyl-CoA  (cytosol)
   Genes: 879298_._3_._peg_._28 or 879298_._3_._peg_._29

Genes: 879298_._3_._peg_._28, 879298_._3_._peg_._29